EMBL GEMs Conexibacter woesei Iso977N: Glycolysis / Gluconeogenesis
Organism: Conexibacter woesei Iso977N
21 reactions and 30 genes.
The model file names no subsystems; reactions are grouped by the subsystem or pathway that their identifiers have in BiGG, VMH, KEGG or MetaCyc, so a group may be only a fragment of its pathway.

reaction | equation | compartment | EC | gene rule | PMID
ALCD2y: Alcohol dehydrogenase (ethanol, NADP) | Ethanol + NADP+ <=> Acetaldehyde + H+ + NADPH | cytosol | 1.1.1.1, 1.1.1.184, 1.1.1.2 | WP_027006551.1 or WP_027006859.1 | -
ENO: Enolase | D-Glycerate 2-phosphate <=> H2O + Phosphoenolpyruvate | cytosol | 4.2.1.11 | WP_027006125.1 or WP_027007951.1 | -
PYK: Pyruvate kinase | ADP + H+ + Phosphoenolpyruvate => ATP + Pyruvate | cytosol | 2.7.1.40 | WP_027004598.1 or WP_027007707.1 | -
LDH_L: L-lactate dehydrogenase | L-Lactate + NAD+ <=> H+ + NADH + Pyruvate | cytosol | 1.1.1.27 | WP_027007819.1 | -
PDH: Pyruvate dehydrogenase | CoA + NAD+ + Pyruvate => Acetyl-CoA + CO2 + NADH | cytosol | 2.3.1.12 | WP_027007831.1 and WP_027007832.1 and WP_027007833.1 | -
PPS: Phosphoenolpyruvate synthase | ATP + H2O + Pyruvate => AMP + 2 H+ + Phosphoenolpyruvate + Phosphate | cytosol | 2.7.9.2 | WP_035126593.1 | -
G6PI3: Glucose 6 phosphate isomerase | Beta D glucose 6 phosphate <=> D-Fructose 6-phosphate | cytosol | 5.3.1.9 | WP_081690791.1 | -
PFK: Phosphofructokinase | ATP + D-Fructose 6-phosphate => ADP + D-Fructose 1,6-bisphosphate + H+ | cytosol | 2.7.1.11 | WP_035125700.1 | -
FBA: Fructose-bisphosphate aldolase | D-Fructose 1,6-bisphosphate <=> Dihydroxyacetone phosphate + Glyceraldehyde 3-phosphate | cytosol | 4.1.2.13 | WP_027006710.1 or WP_027007838.1 | -
TPI: Triose-phosphate isomerase | Dihydroxyacetone phosphate <=> Glyceraldehyde 3-phosphate | cytosol | 5.3.1.1 | WP_027006679.1 or WP_027006680.1 | -
GAPD: Glyceraldehyde-3-phosphate dehydrogenase | Glyceraldehyde 3-phosphate + NAD+ + Phosphate <=> 3-Phospho-D-glyceroyl phosphate + H+ + NADH | cytosol | 1.2.1.59 | WP_027006678.1 | -
PGK: Phosphoglycerate kinase | 3-Phospho-D-glycerate + ATP <=> 3-Phospho-D-glyceroyl phosphate + ADP | cytosol | 2.7.2.3 | WP_027006679.1 | -
FBP: Fructose-bisphosphatase | D-Fructose 1,6-bisphosphate + H2O => D-Fructose 6-phosphate + Phosphate | cytosol | 3.1.3.11 | WP_027006441.1 | -
PGI: Glucose-6-phosphate isomerase | D-Glucose 6-phosphate <=> D-Fructose 6-phosphate | cytosol | 5.3.1.9 | WP_081690791.1 | -
GCCc: Glycine-cleavage complex | NAD+ + Dihydrolipolprotein => H+ + NADH + Lipoylprotein | cytosol | 1.8.1.4 | WP_027004779.1 | -
HEX1: Hexokinase (D-glucose:ATP) | ATP + D-Glucose => ADP + D-Glucose 6-phosphate + H+ | cytosol | 2.7.1.2 | WP_027007926.1 or WP_035129823.1 or WP_081691071.1 | -
PEPCK_re: PEPCK re | GTP + Oxaloacetate => CO2 + GDP + Phosphoenolpyruvate | cytosol | 4.1.1.32 | WP_027006849.1 | -
PGM: Phosphoglycerate mutase | D-Glycerate 2-phosphate <=> 3-Phospho-D-glycerate | cytosol | 5.4.2.12 | WP_027006681.1 or WP_051223106.1 or WP_081690440.1 | -
GLBRAN2: 1,4-alpha-glucan branching enzyme (glycogen -> bglycogen) | Glycogen => Branching glycogen | cytosol | 2.4.1.18 | WP_081690999.1 | -
GLDBRAN2: Glycogen debranching enzyme (bglycogen -> glycogen) | Branching glycogen => Glycogen | cytosol | 2.4.1.18 | WP_027007628.1 | -
GLCP: Glycogen phosphorylase | Glycogen + Phosphate => D-Glucose 1-phosphate | cytosol | - | WP_051223314.1 or WP_081690999.1 | -

Genes: WP_027006551.1, WP_027006859.1, WP_027006125.1, WP_027007951.1, WP_027006710.1, WP_027007838.1, WP_027006441.1, WP_081690791.1, WP_027006678.1, WP_027004779.1, WP_081690999.1, WP_051223314.1, WP_027007628.1, WP_027007926.1, WP_035129823.1, WP_081691071.1, WP_027007819.1, WP_027007831.1, WP_027007832.1, WP_027007833.1, WP_027006849.1, WP_035125700.1, WP_027006679.1, WP_027006681.1, WP_051223106.1, WP_081690440.1, WP_035126593.1, WP_027004598.1, WP_027007707.1, WP_027006680.1